Polyprenyl Metabolism in an organism or community that the file does not name
Subsystem of TequiWA (maureencarey/paradigm), a genome-scale metabolic model of an organism or community that the file does not name. It holds 3 reactions and 2 genes.
The model file names no subsystems; reactions are grouped by the subsystem or pathway that their identifiers have in BiGG, VMH, KEGG or MetaCyc, so a group may be only a fragment of its pathway.

1. Decaprenyl synthase (DPPS), EC 2.5.1.91
   Farnesyl diphosphate + 7 Isopentenyl diphosphate => All trans Decaprenyl diphosphate + 7 Diphosphate  (cytosol)
   Genes: BEWA_013690-t26_1-p1

2. Undecaprenyl-diphosphate synthase (UDPDPS)
   All trans Decaprenyl diphosphate + Isopentenyl diphosphate => Diphosphate + Undecaprenyl diphosphate  (cytosol)
   Genes: BEWA_013690-t26_1-p1

3. 2C-methyl-D-erythritol 2,4 cyclodiphosphate dehydratase (MECDPDH)
   2-C-methyl-D-erythritol 2,4-cyclodiphosphate + H+ => 1-hydroxy-2-methyl-2-(E)-butenyl 4-diphosphate + H2O  (cytosol)
   Genes: BEWA_024900-t26_1-p1